A KEGG organism pathway
Organism: Enterobacter hormaechei subsp. steigerwaltii (Prokaryotes > Bacteria > Enterobacteria > Enterobacter)
Projected from a reference pathway through KEGG orthologs, so not all of it need apply to this organism.

Genes
LI62_09275: isocitrate dehydrogenase [K00031; EC 1.1.1.42]
LI62_14715: long-chain fatty acid--CoA ligase [K01897; EC 6.2.1.3]
nudC (LI62_01740): NADH pyrophosphatase [K03426; EC 3.6.1.22]
katE (LI62_09855): hydroperoxidase [K03781; EC 1.11.1.6]
LI62_10310: superoxide dismutase [K04564; EC 1.15.1.1]
LI62_24395: superoxide dismutase [K04564; EC 1.15.1.1]
LI62_10360: superoxide dismutase [K04565; EC 1.15.1.1]

This pathway is Peroxisome - Enterobacter hormaechei subsp. steigerwaltii.
KEGG pathway ecly04146
Class: Cellular Processes > Transport and catabolism
